AGORA2 Enterococcus faecalis 7430416 3: Glutamate metabolism
Organism: Enterococcus faecalis 7430416 3
7 reactions and 8 genes.

- D-Glutamate <-> L-glutamate in the cytosol. glutamate racemase (EC 5.1.1.3), encoded by 1151207.3.1032.peg.
- 2-Oxoglutarate + L-alanine <-> L-glutamate + Pyruvate in the cytosol. L-Alanine Transaminase (EC 2.6.1.2), encoded by 1151207.3.1217.peg.
- ATP + L-glutamate + Ammonium -> ADP + L-glutamine + H+ + phosphate in the cytosol. Glutamine Synthetase (EC 6.3.1.2), encoded by 1151207.3.1841_18.peg.
- 2 L-glutamate + NADP+ <-> 2-Oxoglutarate + L-glutamine + H+ + NADPH in the cytosol. L-Glutamate:NADP+ oxidoreductase (transaminating) (EC 1.4.1.13), encoded by (QA9_RS11645 or QA9_RS11545) and unknown gene.
- L-glutamate + H2O + NADP+ <-> 2-Oxoglutarate + H+ + NADPH + Ammonium in the cytosol. glutamate dehydrogenase (NADP) (EC 1.4.1.4), encoded by 1151207.3.1317_8.peg.
- 2-Oxoglutarate + L-glutamine + H+ + NADH -> 2 L-glutamate + NAD+ in the cytosol. glutamate synthase (NADH2) (EC 1.4.1.13), encoded by 1151207.3.2094_2.peg or 1151207.3.2115_2.peg.
- 1-Pyrroline-5-carboxylate + 2 H2O + NAD+ -> L-glutamate + H+ + NADH in the cytosol. 1-pyrroline-5-carboxylate dehydrogenase (EC 1.5.1.12), no gene assigned.

Genes: 1151207.3.1217.peg, 1151207.3.1841_18.peg, 1151207.3.1317_8.peg, QA9_RS11645, QA9_RS11545, 1151207.3.1032.peg, 1151207.3.2094_2.peg, 1151207.3.2115_2.peg